84135.157 (emmamglass/ProbioticsAndWomensHealth): Valine, leucine and isoleucine degradation
Organism: Gemella sanguinis
9 reactions and 5 genes.
The model file names no subsystems; reactions are grouped by the subsystem or pathway that their identifiers have in BiGG, VMH, KEGG or MetaCyc, so a group may be only a fragment of its pathway.
The model names genes by KEGG entries, such as gsa:FOC50_00740. These are probably homologs, not this organism's own genes.

1. (S)-Methylmalonate semialdehyde:NAD+ oxidoreductase (rxn32720_c), EC 1.2.1.3
   3-Oxo-2-methylpropanoate + H2O + NAD <=> Methylmalonate + NADH + 2 H+  (cytosol)
   Genes: gsa:FOC50_00740

2. (S)-3-Hydroxyisobutyryl-CoA hydro-lyase (rxn02949_c), EC 4.2.1.17
   Methacrylyl-CoA + H2O <=> (S)-3-Hydroxyisobutyryl-CoA  (cytosol)
   Genes: dex:HWD60_13890

3. Enoyl-Coa Hydratase, 3-Hydroxyisovaleryl-Coa Forming (rxn35541_c), EC 4.2.1.17
   Dimethylacryloyl-CoA + H2O <=> 3-Hydroxyisovaleryl-CoA  (cytosol)
   Genes: dex:HWD60_13890

4. Unsaturated Acyl-Coa Hydratase (rxn37861_c), EC 4.2.1.17
   2-methyl-3-hydroxy-butyryl-CoA <=> Tiglyl-CoA + H2O  (cytosol)
   Genes: dex:HWD60_13890

5. Valine Transaminase (rxn38055_c), EC 2.6.1.42, 2.6.1.6
   L-Valine + 2-Oxoglutarate <=> 3-Methyl-2-oxobutanoate + L-Glutamate  (cytosol)
   Genes: gsa:FOC50_00900

6. Isoleucine Transaminase (rxn38053_c), EC 2.6.1.42
   L-Isoleucine + 2-Oxoglutarate <=> 3MOP + L-Glutamate  (cytosol)
   Genes: gsa:FOC50_00900

7. BRANCHED-CHAINAMINOTRANSFERLEU-RXN (rxn38054_c), EC 2.6.1.42, 2.6.1.6, 2.6.1.67
   L-Leucine + 2-Oxoglutarate <=> 4MOP + L-Glutamate  (cytosol)
   Genes: gsa:FOC50_00900

8. 3-Hydroxy-2-methylpropanoate:NAD+ oxidoreductase (rxn35544_c), EC 1.1.1.31, 1.1.1.35
   (2R)-3-hydroxy-2-methylpropanoate + NAD <=> (2S)-2-methyl-3-oxopropanoate + NADH + H+  (cytosol)
   Genes: gsa:FOC50_06695

9. (R)-Methylmalonyl-Coa Coa-Carbonylmutase (rxn20202_c), EC 5.4.99.2
   L-methylmalonyl-CoA <=> Succinyl-CoA  (cytosol)
   Genes: lis:LIL_20263